AGORA2 Enterococcus faecium HF50215: Cholesterol metabolism
Organism: Enterococcus faecium HF50215
4 reactions and 4 genes.

- Dimethylallyl diphosphate + Isopentenyl diphosphate -> Geranyl diphosphate + Diphosphate in the cytosol. Dimethylallyltranstransferase (EC 2.5.1.1), encoded by unknown gene and SSG_RS16540 and unknown genes. Rhea 22411; KEGG R01658; MetaNetX MNXR97512.
- Geranyl diphosphate + Isopentenyl diphosphate -> Farnesyl diphosphate + Diphosphate in the cytosol. Geranyltranstransferase (EC 2.5.1.10), encoded by SSG_RS16540 and unknown genes. Rhea 19364; KEGG R02003; MetaNetX MNXR99634.
- Farnesyl diphosphate + Isopentenyl diphosphate -> 2-trans,6-trans,10-trans-geranylgeranyl diphosphate(3-) + Diphosphate in the cytosol. Farnesyltranstransferase (EC 2.5.1.29), encoded by SSG_RS14655 or SSG_RS14650. MetaNetX MNXR55435.
- Farnesyl diphosphate + Isopentenyl diphosphate -> Diphosphate + trans,trans,cis-Geranylgeranyl diphosphate in the cytosol. Farnesyltranstransferase (Trans, Trans, Cis-Geranylgeranyl Diphosphate-Generating) (EC 2.5.1.-), encoded by SSG_RS08530. MetaNetX MNXR99666.

Genes: SSG_RS16540, SSG_RS14655, SSG_RS14650, SSG_RS08530